acyl-[acyl-carrier protein] thioesterase pathway in an organism or community that the file does not name
Subsystem of CAG-269_sp904384245 (ParkinsonLab/Chicken_microbiome), a genome-scale metabolic model of an organism or community that the file does not name. It holds 6 reactions and 1 gene.

reaction | equation | compartment | EC | gene rule | PMID
rxn06556_c0: Dodecanoyl-[acyl-carrier-protein] hydrolase | H2O + Dodecanoyl-ACP -> H+ + ACP + ddca | cytosol | 3.1.2.21 | k141_215_6390_8156 | -
rxn08433_c0: fatty-acyl-ACP hydrolase | H2O + Decanoyl-ACP -> H+ + ACP + Decanoate | cytosol | 3.1.2.14 | - | -
rxn08434_c0: fatty-acyl-ACP hydrolase | H2O + Myristoyl-ACP -> H+ + ACP + Myristic acid | cytosol | 3.1.2.14 | - | -
rxn08438_c0: fatty-acyl-ACP hydrolase | H2O + Octanoyl-ACP -> H+ + ACP + octanoate | cytosol | 3.1.2.14 | - | -
rxn09456_c0: fatty-acyl-ACP hydrolase | H2O + Octadecanoyl-ACP -> H+ + ACP + ocdca | cytosol | 3.1.2.14 | - | -
rxn34724_c0: RXN-9548 | H2O + Stearoyl-[acyl-carrier protein] -> H+ + ACP + ocdca | cytosol | 3.1.2.14 | - | -